65058.66 (emmamglass/PATHGENN): beta-Alanine metabolism
Organism: Corynebacterium ulcerans
4 reactions and 6 genes.
The model file names no subsystems; reactions are grouped by the subsystem or pathway that their identifiers have in BiGG, VMH, KEGG or MetaCyc, so a group may be only a fragment of its pathway.
Identifiers like cun:Cul210932_0688 are KEGG genes, often of other species, which seem to stand in for this genome's matching genes.

- 3-Hydroxypropanoyl-CoA <=> Acrylyl-CoA + H2O in the cytosol. 3-Hydroxypropionyl-CoA hydro-lyase (EC 4.2.1.116, 4.2.1.17), encoded by cun:Cul210932_0688 or dex:HWD60_13890 or cun:Cul210932_0770.
- Acrylyl-CoA + FADH2 => FAD + Propionyl-CoA in the cytosol. Propanoyl-Coa:(Acceptor) 2,3-Oxidoreductase (EC 1.3.99.3), encoded by boz:DBV39_08730.
- beta-Alanine + 2-Oxoglutarate <=> 3-Oxopropanoate + L-Glutamate in the cytosol. 3-Aminopropanoate:2-oxoglutarate aminotransferase (EC 2.6.1.19, 2.6.1.55), encoded by cun:Cul210932_2295.
- ATP + beta-Alanine + Pantoate => PPi + AMP + 2 H+ + PAN in the cytosol. Pantoate:Beta-Alanine Ligase (Amp-Forming) (EC 6.3.2.1), encoded by cun:Cul210932_1985.

Genes: cun:Cul210932_0688, dex:HWD60_13890, cun:Cul210932_0770, cun:Cul210932_2295, cun:Cul210932_1985, boz:DBV39_08730